De Novo Triacylglycerol Biosynthesis TG(i-21:0/20:0/a-15:0) (SMP0040983, PW041887)

Organism: Homo sapiens
Category: Metabolic

Summary:
A triglyceride (TG, triacylglycerol, TAG, or triacylglyceride) is an ester derived from glycerol and three fatty acids. Triglycerides are the main constituents of body fat in humans and other animals, as well as vegetable fat. They are also present in the blood to enable the bidirectional transference of adipose fat and blood glucose from the liver, and are a major component of human skin oils. (Wikipedia) De novo biosynthesis of triglycerides is also known as the phosphatidic acid pathway, and it is mainly associated with the liver and adipose tissue. All membrane-localized enzymes are coloured dark green in the image. First, dihydroxyacetone phosphate (or glycerone phosphate) from glycolysis is used by the cytosolic enzyme glycerol-3-phosphate dehydrogenase [NAD(+)] to synthesize sn-glycerol 3-phosphate. Second, the mitochondrial outer membrane enzyme glycerol-3-phosphate acyltransferase esterifies an acyl-group to the sn-1 position of sn-glycerol 3-phosphate to form 1-acyl-sn-glycerol 3-phosphate (lysophosphatidic acid or LPA). The next three steps are localized to the endoplasmic reticulum membrane. The enzyme 1-acyl-sn-glycerol-3-phosphate acyltransferase converts LPA into phosphatidic acid (1,2-diacyl-sn-glycerol 3-phosphate) by esterifying an acyl-group to the sn-2 position of the glycerol backbone. Next, magnesium-dependent phosphatidate phosphatase catalyzes the conversion of phosphatidic acid into diacylglycerol. Last, the enzyme diacylglycerol O-acyltransferase synthesizes triacylglycerol from diacylglycerol and a fatty acyl-CoA.

Steps:
1. NADH + Dihydroxyacetone phosphate + Hydrogen Ion => NAD + Glycerol 3-phosphate; catalyst: Glycerol-3-phosphate dehydrogenase [NAD(+)], cytoplasmic (GPD1)
2. Isoheneicosanoyl-CoA + Glycerol 3-phosphate => Coenzyme A + LPA(i-21:0/0:0); catalyst: Glycerol-3-phosphate acyltransferase 1, mitochondrial (GPAM)
3. Eicosanoyl-CoA + LPA(i-21:0/0:0) => Coenzyme A + PA(i-21:0/20:0); catalyst: 1-acyl-sn-glycerol-3-phosphate acyltransferase alpha (AGPAT1)
4. Water + PA(i-21:0/20:0) => DG(i-21:0/20:0/0:0) + Phosphate; catalyst: Phosphatidate phosphatase LPIN1 (LPIN1)
5. Anteisopentadecanoyl-CoA + DG(i-21:0/20:0/0:0) => Coenzyme A + TG(i-21:0/20:0/a-15:0); catalyst: Diacylglycerol O-acyltransferase 1 (DGAT1)

Linked pathways:
Glycolysis via Dihydroxyacetone phosphate

Proteins:
Glycerol-3-phosphate acyltransferase 1, mitochondrial (GPAM, Q9HCL2); Glycerol-3-phosphate dehydrogenase [NAD(+)], cytoplasmic (GPD1, P21695); 1-acyl-sn-glycerol-3-phosphate acyltransferase alpha (AGPAT1, Q99943); Diacylglycerol O-acyltransferase 1 (DGAT1, O75907); Phosphatidate phosphatase LPIN1 (LPIN1, Q14693)

Metabolites:
Anteisopentadecanoyl-CoA; Coenzyme A; DG(i-21:0/20:0/0:0); Dihydroxyacetone phosphate; Eicosanoyl-CoA; Glycerol 3-phosphate; Hydrogen Ion; Isoheneicosanoyl-CoA; LPA(i-21:0/0:0); NAD; NADH; PA(i-21:0/20:0); Phosphate; TG(i-21:0/20:0/a-15:0); Water

References:
PMID 18238778, PMID 21873652, PMID 16214399, PMID 8944226, PMID 24549054, PMID 7772607, PMID 14702039, PMID 17974005